Gut microbiome atlas model msp_0282: Pantothenate and CoA biosynthesis
Organism: Ruminococcus sp. CAG:330 (metagenomic species pangenome msp_0282)
13 reactions.
The model file names no subsystems; reactions are grouped by the subsystem or pathway that their identifiers have in BiGG, VMH, KEGG or MetaCyc, so a group may be only a fragment of its pathway.

reaction | equation | compartment | EC | gene rule | PMID
rxn00003: 2-Acetolactate pyruvate-lyase (carboxylating) | 2 Pyruvate + H+ => CO2 + ALCTT | cytosol | 2.2.1.6, 4.1.3.18 | - | -
rxn02186: 2,3-Dihydroxy-3-methylbutanoate:NADP+ oxidoreductase (isomerizing) | NADPH + H+ + ALCTT => NADP + 2,3-Dihydroxy-isovalerate | cytosol | 1.1.1.86 | - | -
rxn00898: 2,3-Dihydroxy-3-methylbutanoate hydro-lyase | 2,3-Dihydroxy-isovalerate => H2O + 3-Methyl-2-oxobutanoate | cytosol | 4.2.1.9 | - | -
rxn00912: 5,10-Methylenetetrahydrofolate:3-methyl-2-oxobutanoate | H2O + 3-Methyl-2-oxobutanoate + 5-10-Methylenetetrahydrofolate <=> Tetrahydrofolate + 2-Dehydropantoate | cytosol | 2.1.2.11 | - | -
rxn01790: (R)-Pantoate:NADP+ 2-oxidoreductase | NADPH + H+ + 2-Dehydropantoate => NADP + Pantoate | cytosol | 1.1.1.169 | - | -
rxn02128: ATP:pantothenate 4'-phosphotransferase | ATP + Pantetheine => ADP + Phosphopantetheine | cytosol | 2.7.1.33, 2.7.1.34 | - | -
rxn02175: ATP:pantetheine-4'-phosphate adenylyltransferase | ATP + Phosphopantetheine <=> PPi + Dephospho-CoA | cytosol | 2.7.7.3 | - | -
rxn00100: ATP:dephospho-CoA 3'-phosphotransferase | ATP + Dephospho-CoA => ADP + CoA | cytosol | 2.7.1.24 | - | -
rxn03047: ATP:pantothenate 4'-phosphotransferase | ATP + N-Pantothenoylcysteine <=> ADP + (R)-4'-Phosphopantothenoyl-L-cysteine | cytosol | 2.7.1.33 | - | -
rxn02341: N-[(R)-4'-Phosphopantothenoyl]-L-cysteine carboxy-lyase | H+ + (R)-4'-Phosphopantothenoyl-L-cysteine => CO2 + Phosphopantetheine | cytosol | 4.1.1.36 | - | -
rxn06023: CoA:apo-[acyl-carrier-protein] pantetheinephosphotransferase | CoA + apo-ACP => Adenosine 3-5-bisphosphate + ACP | cytosol | 2.7.8.7 | - | -
rxn12510: ATP:pantothenate 4'-phosphotransferase | ATP + PAN => ADP + 4-phosphopantothenate | cytosol | 2.7.1.33 | - | -
rxn09177: phosphopantothenate-cysteine ligase | CTP + L-Cysteine + 4-phosphopantothenate => PPi + CMP + (R)-4'-Phosphopantothenoyl-L-cysteine | cytosol | 6.3.2.5 | - | -